One subsystem of Lactobacillus gallinarum strain An153 (Tjmoutinho/Lactobacillus), a genome-scale metabolic model of Lactobacillus gallinarum: 3 reactions and 2 genes.
The model file names no subsystems; reactions are grouped by the subsystem or pathway that their identifiers have in BiGG, VMH, KEGG or MetaCyc, so a group may be only a fragment of its pathway.

reaction | equation | compartment | EC | gene rule | PMID
trans-3-Chloro-2-propene-1-ol:NAD+ oxidoreductase | NAD + trans-3-Chloro-2-propene-1-ol <=> NADH + H+ + 3-Chloroallyl aldehyde | cytosol | 1.1.1.1 | 52242_._5_._peg_._1296 | -
cis-3-Chloro-2-propene-1-ol:NAD+ oxidoreductase | NAD + cis-3-Chloro-2-propene-1-ol <=> NADH + H+ + cis-3-Chloroallyl aldehyde | cytosol | 1.1.1.1 | 52242_._5_._peg_._1296 | -
dichloromethane chloride-lyase (adding H2O; chloride-hydrolysing; formaldehyde-forming) | H2O + Dichloromethane <=> Formaldehyde + 2 H+ + 2 Cl- | cytosol | 4.5.1.3 | 52242_._5_._peg_._183 | -

Subsystem: Chloroalkane and chloroalkene degradation